One carbon pool by folate - Paenarthrobacter sp. R1
KEGG pathway phrz00670
Organism: Paenarthrobacter sp. R1 (Prokaryotes > Bacteria > Actinomycetota > Paenarthrobacter)
Genes are placed on KEGG's reference pathway by orthology. The organism may not use every step.
Only part of this genome's gene assignments is listed here.
Class: Metabolism > Metabolism of cofactors and vitamins

[C1-unit interconversion, prokaryotes (module M00140, complete in this genome)]
(1) Tetrahydrofolate <=> 5,10-Methylenetetrahydrofolate. 5,10-Methylenetetrahydrofolate + Glycine + H2O <=> Tetrahydrofolate + L-Serine (R00945, EC 2.1.2.1). Catalysed by glycine hydroxymethyltransferase: glyA (QN084_08770), glyA (QN084_09515), glyA (QN084_17555).
(2) 5,10-Methylenetetrahydrofolate <=> 5,10-Methenyltetrahydrofolate. 5,10-Methylenetetrahydrofolate + NADP+ <=> 5,10-Methenyltetrahydrofolate + NADPH (R01220, EC 1.5.1.5). Catalysed by methylenetetrahydrofolate dehydrogenase (NADP+) / methenyltetrahydrofolate cyclohydrolase: QN084_13995, QN084_17560.
(3) 5,10-Methenyltetrahydrofolate <=> 10-Formyltetrahydrofolate. 5,10-Methenyltetrahydrofolate + H2O <=> 10-Formyltetrahydrofolate + H+ (R01655, EC 3.5.4.9). Catalysed by methylenetetrahydrofolate dehydrogenase (NADP+) / methenyltetrahydrofolate cyclohydrolase: QN084_13995, QN084_17560; methenyltetrahydrofolate cyclohydrolase: QN084_14000.
(4) 10-Formyltetrahydrofolate <=> Tetrahydrofolate. Tetrahydrofolate + Formate + ATP <=> ADP + Orthophosphate + 10-Formyltetrahydrofolate (R00943, EC 6.3.4.3). Catalysed by formate--tetrahydrofolate ligase: QN084_04330.

[Betaine biosynthesis, choline => betaine (module M00555, complete in this genome)]
(1) Choline => Betaine aldehyde. Choline + Oxygen <=> Betaine aldehyde + Hydrogen peroxide (R01022, EC 1.1.3.17). Catalysed by choline oxidase: QN084_15365.
(2) Betaine aldehyde => Betaine. Betaine aldehyde + NAD+ + H2O <=> Betaine + NADH + 2 H+ (R02565, EC 1.2.1.8). Catalysed by betaine-aldehyde dehydrogenase: QN084_14915, QN084_15370. Alternatively: Betaine aldehyde + NADP+ + H2O <=> Betaine + NADPH + 2 H+ (R02566, EC 1.2.1.8). Catalysed by betaine-aldehyde dehydrogenase: QN084_14915, QN084_15370. Alternatively: Betaine aldehyde + Oxygen + H2O <=> Betaine + Hydrogen peroxide (R08211, EC 1.1.3.17). Catalysed by choline oxidase: QN084_15365.

[Methionine degradation (module M00035, partly present)]
(1) L-Methionine => S-Adenosyl-L-methionine. Orthophosphate + Diphosphate + S-Adenosyl-L-methionine <=> ATP + L-Methionine + H2O (R00177, EC 2.5.1.6). Catalysed by S-adenosylmethionine synthetase: metK (QN084_00070).
(2) S-Adenosyl-L-methionine => S-Adenosyl-L-homocysteine. Reaction R04858.
(3) S-Adenosyl-L-homocysteine => L-Homocysteine. S-Adenosyl-L-homocysteine + H2O <=> Adenosine + L-Homocysteine (R00192, EC 3.13.2.1). Catalysed by adenosylhomocysteinase: ahcY (QN084_17975).
(4) L-Serine + L-Homocysteine => L-Cystathionine. L-Serine + L-Homocysteine <=> L-Cystathionine + H2O (R01290, EC 4.2.1.22). Catalysed by cystathionine beta-synthase: QN084_05035, QN084_08025.

[Further reactions]
* Tetrahydrofolate + N,N-Dimethylglycine => 5,10-Methylenetetrahydrofolate + Sarcosine. N,N-Dimethylglycine + Tetrahydrofolate + Oxygen <=> Sarcosine + 5,10-Methylenetetrahydrofolate + Hydrogen peroxide (R01564, EC 1.5.3.10). Catalysed by dimethylglycine oxidase: QN084_14005.
* 5-Methyltetrahydrofolate <=> Tetrahydrofolate. 5-Methyltetrahydrofolate + L-Homocysteine <=> Tetrahydrofolate + L-Methionine (R00946, EC 2.1.1.13). Catalysed by 5-methyltetrahydrofolate--homocysteine methyltransferase: metH (QN084_09765).
* Tetrahydrofolate <=> 5,10-Methylenetetrahydrofolate. [Protein]-S8-aminomethyldihydrolipoyllysine + Tetrahydrofolate <=> Dihydrolipoylprotein + 5,10-Methylenetetrahydrofolate + Ammonia (R04125, EC 2.1.2.10). Catalysed by glycine cleavage system T protein (aminomethyltransferase): gcvT (QN084_09525), gcvT (QN084_16485).
* 5,10-Methylenetetrahydrofolate <=> Dihydrofolate. dUMP + 5,10-Methylenetetrahydrofolate <=> Dihydrofolate + dTMP (R02101, EC 2.1.1.45). Catalysed by thymidylate synthase: QN084_04835.
* Dihydrofolate <=> Tetrahydrofolate. Tetrahydrofolate + NAD+ <=> Dihydrofolate + NADH + H+ (R00936, EC 1.5.1.3). Catalysed by dihydrofolate reductase: QN084_04840, QN084_23415, QN084_23720.
* Dihydrofolate <=> Tetrahydrofolate. Tetrahydrofolate + NADP+ <=> Dihydrofolate + NADPH + H+ (R00939, EC 1.5.1.3). Catalysed by dihydrofolate reductase: QN084_04840, QN084_23415, QN084_23720.
* 5,10-Methylenetetrahydrofolate => 5-Methyltetrahydrofolate. 5-Methyltetrahydrofolate + NAD+ <=> 5,10-Methylenetetrahydrofolate + NADH + H+ (R07168, EC 1.5.1.54). Catalysed by methylenetetrahydrofolate reductase (NADH): QN084_00455, QN084_09500.
* 5,10-Methenyltetrahydrofolate => Folinic acid. Folinic acid <=> 5,10-Methenyltetrahydrofolate + H2O (R02300, EC 2.1.2.10). Catalysed by glycine cleavage system T protein (aminomethyltransferase): gcvT.
* Folinic acid => 5,10-Methenyltetrahydrofolate. ATP + Folinic acid + H+ <=> ADP + Orthophosphate + 5,10-Methenyltetrahydrofolate (R02301, EC 6.3.3.2). Catalysed by 5-formyltetrahydrofolate cyclo-ligase: QN084_04160.
* 5,10-Methenyltetrahydrofolate => Tetrahydrofolate. 5'-Phosphoribosylglycinamide + 5,10-Methenyltetrahydrofolate + H2O <=> 5'-Phosphoribosyl-N-formylglycinamide + Tetrahydrofolate (R04326, EC 2.1.2.2). Catalysed by phosphoribosylglycinamide formyltransferase 1: purN (QN084_17420).
* 10-Formyltetrahydrofolate => Tetrahydrofolate. 10-Formyltetrahydrofolate + H2O <=> Formate + Tetrahydrofolate (R00944, EC 3.5.1.10). Catalysed by formyltetrahydrofolate deformylase: purU (QN084_08800), purU (QN084_14010), purU (QN084_17550).
* 10-Formyltetrahydrofolate <=> Tetrahydrofolate. 10-Formyltetrahydrofolate + 5'-Phosphoribosylglycinamide <=> Tetrahydrofolate + 5'-Phosphoribosyl-N-formylglycinamide (R04325, EC 2.1.2.2). Catalysed by phosphoribosylglycinamide formyltransferase 1: purN.
* 10-Formyltetrahydrofolate <=> Tetrahydrofolate. 10-Formyltetrahydrofolate + 1-(5'-Phosphoribosyl)-5-amino-4-imidazolecarboxamide <=> Tetrahydrofolate + 1-(5'-Phosphoribosyl)-5-formamido-4-imidazolecarboxamide (R04560, EC 2.1.2.3). Catalysed by phosphoribosylaminoimidazolecarboxamide formyltransferase / IMP cyclohydrolase: purH (QN084_17445).
* L-Homocysteine => L-Methionine. S-Methyl-L-methionine + L-Homocysteine <=> 2 L-Methionine (R11063, EC 2.1.1.10). Catalysed by homocysteine S-methyltransferase: mmuM (QN084_05255).
* Folate => Tetrahydrofolate. Tetrahydrofolate + 2 NAD+ <=> Folate + 2 NADH + 2 H+ (R00937, EC 1.5.1.3). Catalysed by dihydrofolate reductase: QN084_04840, QN084_23415, QN084_23720.
* Folate => Tetrahydrofolate. Tetrahydrofolate + 2 NADP+ <=> Folate + 2 NADPH + 2 H+ (R00940, EC 1.5.1.3). Catalysed by dihydrofolate reductase: QN084_04840, QN084_23415, QN084_23720.
* Folate <=> Dihydrofolate. Dihydrofolate + NAD+ <=> Folate + NADH + H+ (R02235, EC 1.5.1.3). Catalysed by dihydrofolate reductase: QN084_04840, QN084_23415, QN084_23720.
* Folate <=> Dihydrofolate. Dihydrofolate + NADP+ <=> Folate + NADPH + H+ (R02236, EC 1.5.1.3). Catalysed by dihydrofolate reductase: QN084_04840, QN084_23415, QN084_23720.

[Other genes on the map]
* gcvP (QN084_09530): (GenBank) aminomethyl-transferring glycine dehydrogenase [K00281; EC 1.4.4.2]
* gcvP (QN084_16480): (GenBank) aminomethyl-transferring glycine dehydrogenase [K00281; EC 1.4.4.2]
* lpdA (QN084_19905): (GenBank) dihydrolipoyl dehydrogenase [K00382; EC 1.8.1.4]
* lpdA (QN084_23200): (GenBank) dihydrolipoyl dehydrogenase [K00382; EC 1.8.1.4]
* gcvH (QN084_09520): glycine cleavage system H protein [K02437]
* gcvH (QN084_16490): glycine cleavage system H protein [K02437]
* gcvH (QN084_19580): glycine cleavage system H protein [K02437]

[Modules complete in this genome]
* Tetrahydrofolate biosynthesis, GTP => THF (M00126)
* C1-unit interconversion, prokaryotes (M00140)
* Betaine biosynthesis, choline => betaine (M00555)
* Glycine cleavage system (M00621)
